galanaerobicNO3 (SBRG/MetPath): genome-scale metabolic model of Escherichia coli str. K-12 substr. MG1655
File galanaerobicNO3.mat in the GitHub repository SBRG/MetPath.

The model has 2581 reactions, 1805 metabolites and 1366 genes. Metabolites by compartment: cytosol 1039, periplasm 442, extracellular space 324.

Subsystems (reactions, genes):
- Transport, Inner Membrane: 332, 248
- Exchange and demand reactions: 323, 0
- Transport, Outer Membrane Porin: 270, 7
- Glycerophospholipid Metabolism: 246, 24
- Cofactor and Prosthetic Group Biosynthesis: 219, 179
- Alternate Carbon Metabolism: 195, 178
- Nucleotide Salvage Pathway: 140, 78
- Cell Envelope Biosynthesis: 134, 53
- Inorganic Ion Transport and Metabolism: 112, 82
- Lipopolysaccharide Biosynthesis / Recycling: 71, 56
- Oxidative Phosphorylation: 52, 99
- Transport, Outer Membrane: 46, 24
- Membrane Lipid Metabolism: 41, 15
- Arginine and Proline Metabolism: 40, 41
- Murein Recycling: 38, 29
- Unassigned: 27, 34
- Purine and Pyrimidine Biosynthesis: 25, 22
- Tyrosine, Tryptophan, and Phenylalanine Metabolism: 23, 24
- tRNA Charging: 22, 24
- Glycolysis/Gluconeogenesis: 22, 33
- Threonine and Lysine Metabolism: 19, 20
- Valine, Leucine, and Isoleucine Metabolism: 16, 15
- Methionine Metabolism: 15, 15
- Murein Biosynthesis: 15, 10
- Citric Acid Cycle: 14, 22
- Glycine and Serine Metabolism: 14, 15
- Nitrogen Metabolism: 13, 16
- Cysteine Metabolism: 13, 25
- Pentose Phosphate Pathway: 12, 15
- Pyruvate Metabolism: 10, 39
- Histidine Metabolism: 10, 9
- Methylglyoxal Metabolism: 9, 8
- Alanine and Aspartate Metabolism: 9, 12
- Folate Metabolism: 9, 10
- Anaplerotic Reactions: 8, 10
- Intracellular demand: 6, 0
- Glutamate Metabolism: 6, 11
- Glyoxylate Metabolism: 4, 4
- Extracellular exchange: 1, 0